# beta-Lactam resistance - Yersinia ruckeri Big Creek 74 (serotype O2)
KEGG pathway yrb01501
Organism: Yersinia ruckeri Big Creek 74 (serotype O2) (Prokaryotes > Bacteria > Enterobacteria > Yersinia)
Derived from the reference map by orthology, which does not show that the pathway is active here.
Class: Human Diseases > Drug resistance: antimicrobial

Interactions and regulation (reference wiring, genes placed by orthology)
  UGYR_16595 [ompF] activates beta-Lactam antibiotics.
  beta-Lactam antibiotics inhibits mrcA, UGYR_15160 [mrdA], UGYR_03120 [ftsI]/UGYR_13135 [ftsI] and the complex of UGYR_14640 [acrB] + UGYR_14645 [acrA] + UGYR_07650 [tolC].
  beta-Lactam antibiotics indirectly activates ampG and oppB group (oppB, oppD, UGYR_01345 [oppA], UGYR_01350 [oppA], UGYR_02030 [oppA], UGYR_01360 [oppC], UGYR_01370 [oppF]).
  oppB group indirectly activates UGYR_00340 [nagZ].
  ampG indirectly activates UGYR_00340 [nagZ].
  UGYR_04605 [ompC] activates beta-Lactam antibiotics.

Genes
  UGYR_16595: porin [K09476]
  UGYR_04605: membrane protein [K09475]
  ampG (UGYR_14510): muropeptide transporter [K08218]
  UGYR_00340: beta-hexosaminidase [K01207; EC 3.2.1.52]
  UGYR_01345: peptide ABC transporter substrate-binding protein [K15580]
  UGYR_01350: peptide ABC transporter substrate-binding protein [K15580]
  UGYR_02030: peptide ABC transporter substrate-binding protein [K15580]
  oppB (UGYR_01355): oligopeptide transporter permease [K15581]
  UGYR_01360: peptide ABC transporter permease [K15582]
  oppD (UGYR_01365): oligopeptide transporter ATP-binding component [K15583]
  UGYR_01370: peptide ABC transporter ATP-binding protein [K10823]
  UGYR_14645: multidrug transporter [K03585]
  UGYR_14640: multidrug transporter [K18138]
  UGYR_07650: membrane protein [K12340]
  mrcA (UGYR_11035): penicillin-binding protein 1A [K05366; EC 2.4.99.28, 3.4.16.4]
  UGYR_15160: penicillin-binding protein 2 [K05515; EC 3.4.16.4]
  UGYR_03120: cell division protein FtsI [K03587; EC 3.4.16.4]
  UGYR_13135: cell division protein FtsI [K03587; EC 3.4.16.4]
